A KEGG organism pathway
Organism: Achromobacter xylosoxidans NH44784-1996 (Prokaryotes > Bacteria > Betaproteobacteria > Achromobacter)
Derived from the reference map by orthology, which does not show that the pathway is active here.

Reactions:
  Penicillin => 6-Aminopenicillanate. Penicillin + H2O <=> Carboxylate + 6-Aminopenicillanate (R02170, EC 3.5.1.11). Catalysed by penicillin G amidase: NH44784_041301.
  Penicillin => Penicilloic acid. Penicillin + H2O <=> Penicilloic acid (R06363, EC 3.5.2.6). Catalysed by beta-lactamase class A: NH44784_006461.

Name of this pathway: Penicillin and cephalosporin biosynthesis - Achromobacter xylosoxidans NH44784-1996
KEGG pathway axo00311
Class: Metabolism > Biosynthesis of other secondary metabolites

Penicillins (Penams) and cephalosporins (cephems) are beta-lactam antibiotics containing 6-aminopenicillanate (6-APA) and 7-aminocephalosporanate (7-ACA) nuclei, respectively. 6-APA and 7-ACA are key intermediates for a variety of semisynthetic penicillin and cephalosporin derivatives. Penicillins are produced only by fungi, while cephalosporins (including cephamycins) are produced by fungi and bacteria. Both antibiotics are synthesized from L-2-aminoadipate, L-cysteine and L-valine through a common pathway. It starts with the condensation of these three amino acids by the non-ribosomal peptide synthetase to form the tripeptide delta-(L-2-aminoadipyl)-L-cysteinyl-D-valine (ACV). The linear ACV tripeptide is then converted to bicyclic isopenicillin N by isopenicillin N synthase, in which the beta-lactam ring is formed. Isopenicillin N is the branch point of penicillin and cephalosporin pathways.
